AGORA2 Pseudomonas stutzeri SDM LAC: Inositol phosphate metabolism
Organism: Pseudomonas stutzeri SDM LAC
3 reactions and 2 genes.
Reactions are grouped by the subsystem they have in other AGORA2 strains.

1. Myo-Inositol 1-Phosphatase, EC 3.1.3.25
   H2O + 1D-myo-inositol 1-phosphate(2-) → myo-inositol + phosphate  (cytoplasm)
   Genes: PSTU_RS0110530 or PSTU_RS0110955

2. Myo-Inositol 3-Phosphatase, EC 3.1.3.25
   H2O + 1D-myo-inositol 3-phosphate(2-) → myo-inositol + phosphate  (cytoplasm)
   Genes: PSTU_RS0110530 or PSTU_RS0110955

3. Myo-Inositol 4-Phosphatase, EC 3.1.3.25
   H2O + 1D-myo-inositol 4-phosphate(2-) → myo-inositol + phosphate  (cytoplasm)
   Genes: PSTU_RS0110955 or PSTU_RS0110530